Path2Models BMID000000142500: Chloroalkane and chloroalkene degradation
Organism: Streptococcus pyogenes A20
2 reactions and 2 genes.
The model assigns no subsystems; reactions are grouped by the KEGG pathway of their KEGG reaction, so a group may be only a fragment of its pathway. Arrows are two-way because the pipeline did not curate directions.

1. trans-3-Chloro-2-propene-1-ol:NAD+ oxidoreductase, EC 1.1.1.1
   H(+) + NADH(2-) + trans-3-Chloroallyl aldehyde ⇌ 3-chloroprop-2-en-1-ol + NAD(+)  (intracellular)
   Genes: A20_0072 or A20_0073
   KEGG R05233

2. cis-3-chloro-2-propene-1-ol:NAD+ oxidoreductase, EC 1.1.1.1
   H(+) + NADH(2-) + cis-3-Chloroallyl aldehyde ⇌ cis-3-chloroprop-2-en-1-ol + NAD(+)  (intracellular)
   Genes: A20_0072 or A20_0073
   KEGG R05234

Genes: A20_0072, A20_0073